AGORA 1.03 Porphyromonas uenonis DSM 23387: Galactose metabolism
Organism: Porphyromonas uenonis DSM 23387
3 reactions and 3 genes.

1. 2-dehydro-3-deoxy-6-phosphogalactonate aldolase, EC 4.1.2.21, 4.1.2.55
   2-Dehydro-3-deoxy-D-galactonate 6-phosphate <-> Glyceraldehyde 3-phosphate + pyruvate  (cytosol)
   Genes: g.242244.CDS.1013

2. UTP-Glucose-1-Phosphate Uridylyltransferase
   D-Glucose 1-phosphate + H+ + UTP <-> Diphosphate + UDPglucose  (cytosol)
   Genes: unknown gene

3. UDPglucose 4-Epimerase, EC 5.1.3.2
   UDPglucose <-> UDP-D-galactose(2-)  (cytosol)
   Genes: g.242244.CDS.1647 or g.242244.CDS.207

Genes: g.242244.CDS.1013, g.242244.CDS.1647, g.242244.CDS.207